Glyoxylate and dicarboxylate metabolism in Escherichia coli O157 H7 EDL933
Subsystem of AGORA2 Escherichia coli O157 H7 EDL933, a genome-scale metabolic model of Escherichia coli O157 H7 EDL933, version 2.01. It holds 16 reactions and 38 genes.

- 2-Hydroxy-3-oxoadipate + CO2 ⇌ 2-Oxoglutarate + glyoxylate + H+ in the cytosol. 2-Hydroxy-3-oxoadipate glyoxylate-lyase (carboxylating), encoded by WP_010904838.1 or Z_RS16595.
- 2 glyoxylate + H+ → 2-Hydroxy-3-oxopropanoate + CO2 in the cytosol. glyoxalate carboligase (EC 4.1.1.47), encoded by Z_RS02895 or WP_001096881.1.
- 3-hydroxypyruvate ⇌ 2-Hydroxy-3-oxopropanoate in the cytosol. hydroxypyruvate isomerase (EC 5.3.1.22), encoded by WP_000943570.1 or Z_RS02900.
- 2-Hydroxy-3-oxopropanoate + H+ + NADH → D-glycerate + NAD+ in the cytosol. tartronate semialdehyde reductase irreversible, encoded by (Z_RS21065 or WP_000765822.1 or Z_RS02905 or WP_001303675.1) or (WP_000765822.1 or Z_RS02905 or Z_RS21065 or WP_001303675.1).
- ATP + D-glycerate → D-Glycerate 2-phosphate + ADP + H+ in the cytosol. Glycerate Kinase (EC 2.7.1.165, 2.7.1.31), encoded by Z_RS17340 or WP_001302086.1 or Z_RS12470.
- 2-Hydroxy-3-oxopropanoate + H+ + NADPH ⇌ D-glycerate + NADP+ in the cytosol. tartronate semialdehyde reductase, NADP (EC 1.1.1.60), encoded by (Z_RS21065 or Z_RS02905 or WP_000765822.1 or WP_001303675.1) or (WP_000765822.1 or Z_RS02905 or Z_RS21065 or WP_001303675.1).
- glyoxylate + H2O + NAD+ → 2 H+ + NADH + oxalate(2-) in the cytosol. Glyoxylate Oxidase, encoded by WP_001075665.1 or WP_000153502.1 or WP_000048659.1 or WP_000115947.1 or WP_001301920.1.
- CoA + H+ + L-malate ⇌ Acetyl-CoA + glyoxylate + H2O in the cytosol. Glyoxylate synthase, reversible (EC 2.3.3.9), encoded by 155864.8.4920_44.peg.
- Formate + NAD+ → CO2 + NADH in the cytosol. Formate Dehydrogenase (EC 1.2.1.2), encoded by Z_RS10490 or (Z_RS10505 or Z_RS10500) or Z_RS10495 or Z_RS10360 or (Z_RS25495 or Z_RS25490) or Z_RS25480 or Z_RS25485 or Z_RS25500.
- glycolaldehyde + H2O + NAD+ ⇌ glycolate + 2 H+ + NADH in the cytosol. Glycolaldehyde dehydrogenase (EC 1.2.1.21), encoded by Z_RS10815.
- H+ + (S)-lactaldehyde + NADH ⇌ (S)-propane-1,2-diol + NAD+ in the cytosol. lacaldehyde reductase (S-propane-1,2-diol forming) (EC 1.1.1.77), encoded by (WP_000013588.1 or Z_RS19255) or (Z_RS19255 or WP_000013588.1).
- 2-phosphonatoglycolate(3-) + H2O → glycolate + phosphate in the cytosol. Phosphoglycolate Phosphatase (EC 3.1.3.18), encoded by WP_000032691.1 or Z_RS22290.
- H+ + L-tartrate → CO2 + D-glycerate in the cytosol. (R,R)-tartrate carboxy-lyase (D-glycerate-forming), irreversible, encoded by Z_RS13345 and Z_RS13345.
- L-tartrate → H2O + Oxaloacetate in the cytosol. L(+)-tartrate dehydratase (EC 4.2.1.32), encoded by Z_RS20765 or Z_RS20760.
- NAD+ + L-tartrate ⇌ H+ + NADH + Oxaloglycolate in the cytosol. tartrate dehydrogenase (EC 1.1.1.93), encoded by (Z_RS13345 and Z_RS13345) or (WP_000978495.1 or Z_RS13345).
- NAD+ + meso-Tartrate ⇌ H+ + NADH + Oxaloglycolate in the cytosol. meso-Tartaric acid:NAD+ oxidoreductase (EC 1.1.1.93), encoded by (Z_RS13345 and Z_RS13345) or (Z_RS13345 or WP_000978495.1).

Genes: WP_010904838.1, Z_RS16595, Z_RS10490, Z_RS10505, Z_RS10500, Z_RS10495, Z_RS10360, Z_RS25495, Z_RS25490, Z_RS25480, Z_RS25485, Z_RS25500, Z_RS10815, Z_RS02895, WP_001096881.1, WP_001075665.1, WP_000153502.1, WP_000048659.1, WP_000115947.1, WP_001301920.1, 155864.8.4920_44.peg, Z_RS17340, WP_001302086.1, Z_RS12470, WP_000943570.1, Z_RS02900, WP_000013588.1, Z_RS19255, WP_000032691.1, Z_RS22290, Z_RS13345, Z_RS20765, Z_RS20760, WP_000978495.1, Z_RS21065, WP_000765822.1, Z_RS02905, WP_001303675.1